One subsystem of lane122s000538_bin.1.p (franciscozorrilla/soil_auxo), a genome-scale metabolic model of an organism or community that the file does not name: 12 reactions and 17 genes.
The model file names no subsystems; reactions are grouped by the subsystem or pathway that their identifiers have in BiGG, VMH, KEGG or MetaCyc, so a group may be only a fragment of its pathway.

1. Adenylyl-sulfate kinase, EC 2.7.1.25
   Adenosine 5'-phosphosulfate + ATP → ADP + H+ + 3'-Phosphoadenylyl sulfate  (cytosol)
   Genes: NODE_8_length_285182_cov_130_826969_49
   Rhea 24152, 24153; KEGG R00509; MetaNetX MNXR95159

2. Phosphoadenylyl-sulfate reductase (thioredoxin), EC 1.8.4.8
   3'-Phosphoadenylyl sulfate + Reduced thioredoxin → 2 H+ + Adenosine 3',5'-bisphosphate + Sulfite + Oxidized thioredoxin  (cytosol)
   Genes: NODE_11_length_181857_cov_154_540742_82 or NODE_12_length_171474_cov_110_770416_123 or NODE_1_length_584898_cov_168_037218_92 or NODE_2_length_545538_cov_121_087421_482 or NODE_8_length_285182_cov_130_826969_47
   KEGG R02021; MetaNetX MNXR102376

3. Alanyl aminopeptidase (cys-gly), EC 3.4.11.1, 3.4.11.2, 3.4.11.23, 3.4.13.-, 3.4.13.18
   Cys Gly + H2O → L-Cysteine + Glycine  (cytosol)
   Genes: NODE_1_length_584898_cov_168_037218_27 or NODE_2_length_545538_cov_121_087421_265 or NODE_6_length_367413_cov_147_027620_253
   Rhea 28783, 28784; KEGG R00899; MetaNetX MNXR95828

4. Cysteine Desulfhydrase, EC 4.4.1.1, 4.4.1.28, 4.4.1.8
   L-Cysteine + H2O → Hydrogen sulfide + Ammonium + Pyruvate  (cytosol)
   Genes: NODE_2_length_545538_cov_121_087421_437 or NODE_4_length_420263_cov_110_435583_69
   Rhea 24931, 24932; KEGG R00782; MetaNetX MNXR96994

5. Cysteine synthase, EC 2.5.1.47, 2.5.1.65
   O-Acetyl-L-serine + Hydrogen sulfide → Acetate + L-Cysteine + H+  (cytosol)
   Genes: NODE_5_length_388654_cov_122_956783_317
   Rhea 14829, 14830; KEGG R00897; MetaNetX MNXR97007

6. Cysteine desulfurase
   L-Cysteine ⇌ L-Alanine + Sulfur  (cytosol)
   Genes: NODE_2_length_545538_cov_121_087421_432
   MetaNetX MNXR138195

7. Cysteine synthase, EC 2.5.1.47, 2.5.1.65
   O-Acetyl-L-serine + Hydrogen sulfide → Acetate + L-Cysteine + H+  (cytosol)
   Genes: NODE_21_length_48514_cov_175_803394_10
   Rhea 14829, 14830; KEGG R00897; MetaNetX MNXR97007

8. D-cysteine desulfhydrase, EC 4.4.1.15
   D-Cysteine + H2O → Hydrogen sulfide + Ammonium + Pyruvate  (cytosol)
   Genes: NODE_4_length_420263_cov_110_435583_69
   Rhea 11268, 11269; KEGG R01874; MetaNetX MNXR96992

9. Serine O-acetyltransferase, EC 2.3.1.30
   Acetyl-CoA + L-Serine ⇌ O-Acetyl-L-serine + CoA  (cytosol)
   Genes: NODE_19_length_58394_cov_173_724506_62 or NODE_1_length_584898_cov_168_037218_137
   Rhea 24560, 24561; KEGG R00586; MetaNetX MNXR104275

10. Cysteine synthase  Thiosulfate, EC 2.5.1.47, 2.5.1.49, 4.2.99.8
   O-Acetyl-L-serine + Reduced thioredoxin + Thiosulfate → Acetate + L-Cysteine + H+ + Sulfite + Oxidized thioredoxin  (cytosol)
   Genes: NODE_21_length_48514_cov_175_803394_10
   KEGG R04859; MetaNetX MNXR95636

11. O-acetyl-L-serine sulfhydrylase, EC 2.5.1.47
   O-Acetyl-L-serine + Thiosulfate → Acetate + S-Sulfo-L-cysteine  (cytosol)
   Genes: NODE_21_length_48514_cov_175_803394_10 or NODE_6_length_367413_cov_147_027620_121
   Rhea 30891, 30892; KEGG R03132; MetaNetX MNXR95415

12. S-sulfo-L-cysteine sulfite lyase
   2 Reduced glutathione + S-Sulfo-L-cysteine → L-Cysteine + Oxidized glutathione + H+ + Sulfite  (cytosol)
   MetaNetX MNXR104299

Subsystem: Cysteine Metabolism